# 2-Oxocarboxylic acid metabolism - Xylophilus sp. GOD-11R
KEGG pathway xyg01210
Organism: Xylophilus sp. GOD-11R (Prokaryotes > Bacteria > Betaproteobacteria > Xylophilus)
The steps and any description are KEGG's general ones. This genome's genes are matched to them by orthology.
Class: Pathway map

Valine/isoleucine biosynthesis, pyruvate => valine / 2-oxobutanoate => isoleucine (module M00019, complete in this genome)
(1) Pyruvate => (S)-2-Acetolactate. (S)-2-Acetolactate + CO2 <=> 2 Pyruvate (R00226, EC 2.2.1.6). Catalysed by acetolactate synthase I/II/III large subunit: R9X41_06965, R9X41_07205, R9X41_09100, R9X41_10195, R9X41_14150, R9X41_14775, R9X41_14795; acetolactate synthase I/III small subunit: ilvN (R9X41_09105).
(2) (S)-2-Acetolactate <=> 3-Hydroxy-3-methyl-2-oxobutanoic acid (R05071, EC 1.1.1.86). Catalysed by ketol-acid reductoisomerase: ilvC (R9X41_09110).
(3) 3-Hydroxy-3-methyl-2-oxobutanoic acid => (R)-2,3-Dihydroxy-3-methylbutanoate. (R)-2,3-Dihydroxy-3-methylbutanoate + NADP+ <=> 3-Hydroxy-3-methyl-2-oxobutanoic acid + NADPH + H+ (R04440, EC 1.1.1.86). Catalysed by ketol-acid reductoisomerase: ilvC.
Alternative to steps 2-3: (S)-2-Acetolactate => (R)-2,3-Dihydroxy-3-methylbutanoate. (R)-2,3-Dihydroxy-3-methylbutanoate + NADP+ <=> (S)-2-Acetolactate + NADPH + H+ (R04439, EC 1.1.1.86). Catalysed by ketol-acid reductoisomerase: ilvC.
(4) (R)-2,3-Dihydroxy-3-methylbutanoate => 3-Methyl-2-oxobutanoic acid. (R)-2,3-Dihydroxy-3-methylbutanoate <=> 3-Methyl-2-oxobutanoic acid + H2O (R04441, EC 4.2.1.9). Catalysed by dihydroxy-acid dehydratase: ilvD (R9X41_07895).
(5) 3-Methyl-2-oxobutanoic acid <=> L-Valine. L-Valine + 2-Oxoglutarate <=> 3-Methyl-2-oxobutanoic acid + L-Glutamate (R01214, EC 2.6.1.42). Catalysed by branched-chain amino acid aminotransferase: R9X41_22260.
(6) New starting compound: 2-Oxobutanoate => (S)-2-Aceto-2-hydroxybutanoate. Pyruvate + 2-Oxobutanoate <=> (S)-2-Aceto-2-hydroxybutanoate + CO2 (R08648, EC 2.2.1.6). Catalysed by acetolactate synthase I/II/III large subunit: R9X41_06965, R9X41_07205, R9X41_09100, R9X41_10195, R9X41_14150, R9X41_14775, R9X41_14795; acetolactate synthase I/III small subunit: ilvN.
(7) (S)-2-Aceto-2-hydroxybutanoate <=> (R)-3-Hydroxy-3-methyl-2-oxopentanoate (R05069, EC 1.1.1.86). Catalysed by ketol-acid reductoisomerase: ilvC.
(8) (R)-3-Hydroxy-3-methyl-2-oxopentanoate => (R)-2,3-Dihydroxy-3-methylpentanoate. (R)-2,3-Dihydroxy-3-methylpentanoate + NADP+ <=> (R)-3-Hydroxy-3-methyl-2-oxopentanoate + NADPH + H+ (R05068, EC 1.1.1.86). Catalysed by ketol-acid reductoisomerase: ilvC.
(9) (R)-2,3-Dihydroxy-3-methylpentanoate => (S)-3-Methyl-2-oxopentanoic acid. (R)-2,3-Dihydroxy-3-methylpentanoate <=> (S)-3-Methyl-2-oxopentanoic acid + H2O (R05070, EC 4.2.1.9). Catalysed by dihydroxy-acid dehydratase: ilvD.
(10) (S)-3-Methyl-2-oxopentanoic acid <=> L-Isoleucine. L-Isoleucine + 2-Oxoglutarate <=> (S)-3-Methyl-2-oxopentanoic acid + L-Glutamate (R02199, EC 2.6.1.42). Catalysed by branched-chain amino acid aminotransferase: R9X41_22260.

Citrate cycle, first carbon oxidation, oxaloacetate => 2-oxoglutarate (module M00010, complete in this genome)
(1) Oxaloacetate + Acetyl-CoA => Citrate. Citrate + CoA <=> Acetyl-CoA + H2O + Oxaloacetate (R00351, EC 2.3.3.1, 2.3.3.5). Catalysed by citrate synthase: R9X41_06880, R9X41_07710, R9X41_10210, R9X41_22550; 2-methylcitrate synthase: prpC (R9X41_04475).
(2) Citrate => Isocitrate. Citrate <=> cis-Aconitate + H2O (R01325, EC 4.2.1.3). Catalysed by aconitate hydratase: R9X41_18060; aconitate hydratase 2 / 2-methylisocitrate dehydratase: acnB (R9X41_07765). Then: Isocitrate <=> cis-Aconitate + H2O (R01900, EC 4.2.1.3). Catalysed by aconitate hydratase: R9X41_18060; aconitate hydratase 2 / 2-methylisocitrate dehydratase: acnB. Alternatively: Citrate <=> Isocitrate (R01324, EC 4.2.1.3). Catalysed by aconitate hydratase: R9X41_18060; aconitate hydratase 2 / 2-methylisocitrate dehydratase: acnB.
(3) Isocitrate => 2-Oxoglutarate. Isocitrate + NADP+ <=> Oxalosuccinate + NADPH + H+ (R01899, EC 1.1.1.42). Catalysed by isocitrate dehydrogenase: icd (R9X41_06200), R9X41_11170. Then: Oxalosuccinate <=> 2-Oxoglutarate + CO2 (R00268, EC 1.1.1.42). Catalysed by isocitrate dehydrogenase: icd, R9X41_11170. Alternatively: Isocitrate + NADP+ <=> 2-Oxoglutarate + CO2 + NADPH + H+ (R00267, EC 1.1.1.42). Catalysed by isocitrate dehydrogenase: icd, R9X41_11170.

Ornithine biosynthesis, glutamate => ornithine (module M00028, complete in this genome)
(1) L-Glutamate => N-Acetyl-L-glutamate. Acetyl-CoA + L-Glutamate <=> CoA + N-Acetyl-L-glutamate (R00259, EC 2.3.1.1). Catalysed by glutamate N-acetyltransferase / amino-acid N-acetyltransferase: argJ (R9X41_03095); amino-acid N-acetyltransferase: argA (R9X41_09160).
(2) N-Acetyl-L-glutamate => N-Acetyl-L-glutamate 5-phosphate. ATP + N-Acetyl-L-glutamate <=> ADP + N-Acetyl-L-glutamate 5-phosphate (R02649, EC 2.7.2.8). Catalysed by acetylglutamate kinase: argB (R9X41_03940).
(3) N-Acetyl-L-glutamate 5-phosphate => N-Acetyl-L-glutamate 5-semialdehyde. N-Acetyl-L-glutamate 5-semialdehyde + Orthophosphate + NADP+ <=> N-Acetyl-L-glutamate 5-phosphate + NADPH + H+ (R03443, EC 1.2.1.38). Catalysed by N-acetyl-gamma-glutamyl-phosphate reductase: argC (R9X41_22540).
(4) N-Acetyl-L-glutamate 5-semialdehyde => N-Acetylornithine. N-Acetylornithine + 2-Oxoglutarate <=> N-Acetyl-L-glutamate 5-semialdehyde + L-Glutamate (R02283, EC 2.6.1.11). Catalysed by acetylornithine/N-succinyldiaminopimelate aminotransferase: R9X41_14405.
(5) N-Acetylornithine => L-Ornithine. N-Acetylornithine + H2O <=> Acetate + L-Ornithine (R00669, EC 3.5.1.16). Catalysed by acetylornithine deacetylase: argE (R9X41_08000), R9X41_09380. Alternatively: N-Acetylornithine + L-Glutamate <=> L-Ornithine + N-Acetyl-L-glutamate (R02282, EC 2.3.1.35). Catalysed by glutamate N-acetyltransferase / amino-acid N-acetyltransferase: argJ.

Leucine biosynthesis, 2-oxoisovalerate => 2-oxoisocaproate (module M00432, complete in this genome)
(1) 3-Methyl-2-oxobutanoic acid + Acetyl-CoA => alpha-Isopropylmalate. alpha-Isopropylmalate + CoA <=> Acetyl-CoA + 3-Methyl-2-oxobutanoic acid + H2O (R01213, EC 2.3.3.13). Catalysed by 2-isopropylmalate synthase: leuA (R9X41_09120).
(2) alpha-Isopropylmalate => (2R,3S)-3-Isopropylmalate. alpha-Isopropylmalate <=> 2-Isopropylmaleate + H2O (R03968, EC 4.2.1.33). Catalysed by 3-isopropylmalate/(R)-2-methylmalate dehydratase large subunit: R9X41_01260, leuC (R9X41_06605), leuC (R9X41_13220), leuC (R9X41_14930), leuC (R9X41_17185); 3-isopropylmalate/(R)-2-methylmalate dehydratase small subunit: leuD (R9X41_01255), leuD (R9X41_06610), leuD (R9X41_13225), R9X41_14935, leuD (R9X41_17190). Then: (2R,3S)-3-Isopropylmalate <=> 2-Isopropylmaleate + H2O (R04001, EC 4.2.1.33). Catalysed by 3-isopropylmalate/(R)-2-methylmalate dehydratase large subunit: R9X41_01260, leuC; 3-isopropylmalate/(R)-2-methylmalate dehydratase small subunit: leuD, R9X41_14935.
(3) (2R,3S)-3-Isopropylmalate => 4-Methyl-2-oxopentanoate. (2R,3S)-3-Isopropylmalate + NAD+ <=> (2S)-2-Isopropyl-3-oxosuccinate + NADH + H+ (R04426, EC 1.1.1.85). Catalysed by 3-isopropylmalate dehydrogenase: R9X41_06550, leuB (R9X41_13230). Then: 4-Methyl-2-oxopentanoate + CO2 <=> (2S)-2-Isopropyl-3-oxosuccinate (R01652). Non-enzymatic.

Isoleucine biosynthesis, pyruvate => 2-oxobutanoate (module M00535, partly present)
(1) Pyruvate => (R)-2-Methylmalate. Reaction R07399. No gene is listed for this step.
(2) (R)-2-Methylmalate => 2-Methylmaleate. (R)-2-Methylmalate <=> 2-Methylmaleate + H2O (R03896, EC 4.2.1.35). Catalysed by 3-isopropylmalate/(R)-2-methylmalate dehydratase large subunit: R9X41_01260, leuC; 3-isopropylmalate/(R)-2-methylmalate dehydratase small subunit: leuD, R9X41_14935.
(3) 2-Methylmaleate => D-erythro-3-Methylmalate. 2-Methylmaleate + H2O <=> D-erythro-3-Methylmalate (R03898, EC 4.2.1.35). Catalysed by 3-isopropylmalate/(R)-2-methylmalate dehydratase large subunit: R9X41_01260, leuC; 3-isopropylmalate/(R)-2-methylmalate dehydratase small subunit: leuD, R9X41_14935.
(4) D-erythro-3-Methylmalate => 2-Oxobutanoate. 2-Oxobutanoate + CO2 + NADH + H+ <=> D-erythro-3-Methylmalate + NAD+ (R00994, EC 1.1.1.85). Catalysed by 3-isopropylmalate dehydrogenase: R9X41_06550, leuB.

Further reactions
L-Aspartate => 4-Phospho-L-aspartate. ATP + L-Aspartate <=> ADP + 4-Phospho-L-aspartate (R00480, EC 2.7.2.4). Catalysed by aspartate kinase: R9X41_09795.
4-Phospho-L-aspartate => L-Aspartate 4-semialdehyde. L-Aspartate 4-semialdehyde + Orthophosphate + NADP+ <=> 4-Phospho-L-aspartate + NADPH + H+ (R02291, EC 1.2.1.11). Catalysed by aspartate-semialdehyde dehydrogenase: asd (R9X41_13240).
2-Oxoglutarate <=> L-Glutamate. L-Alanine + 2-Oxoglutarate <=> Pyruvate + L-Glutamate (R00258, EC 2.6.1.2). Catalysed by alanine-synthesizing transaminase: R9X41_13150.
Links 2-Oxoglutarate + L-Phenylalanine and L-Glutamate + Phenylpyruvate. L-Phenylalanine + 2-Oxoglutarate <=> Phenylpyruvate + L-Glutamate (R00694, EC 2.6.1.1). Catalysed by aspartate aminotransferase: R9X41_16035.
Links 2-Oxoglutarate + L-Tyrosine and L-Glutamate + 3-(4-Hydroxyphenyl)pyruvate. L-Tyrosine + 2-Oxoglutarate <=> 3-(4-Hydroxyphenyl)pyruvate + L-Glutamate (R00734, EC 2.6.1.1). Catalysed by aspartate aminotransferase: R9X41_16035.
2-Oxoglutarate => Succinyl-CoA. 2-Oxoglutarate + CoA + NAD+ <=> Succinyl-CoA + CO2 + NADH + H+ (R08549, EC 1.2.1.105). Catalysed by 2-oxoglutarate dehydrogenase E1 component: R9X41_13105; dihydrolipoyl dehydrogenase: lpdA (R9X41_07480), lpdA (R9X41_13095); 2-oxoglutarate dehydrogenase E2 component (dihydrolipoamide succinyltransferase): odhB (R9X41_13100).
2-Oxoadipate => Glutaryl-CoA. 2-Oxoadipate + CoA + NAD+ <=> Glutaryl-CoA + CO2 + NADH + H+ (R01933, EC 1.2.1.-). Catalysed by dihydrolipoyl dehydrogenase: lpdA; 2-oxoglutarate dehydrogenase E2 component (dihydrolipoamide succinyltransferase): odhB.
2-Oxoadipate <=> L-2-Aminoadipate. L-2-Aminoadipate + 2-Oxoglutarate <=> 2-Oxoadipate + L-Glutamate (R01939, EC 2.6.1.39). Catalysed by 2-aminoadipate transaminase: R9X41_08050, R9X41_20200.
Pyruvate => Acetyl-CoA. Pyruvate + CoA + NAD+ <=> Acetyl-CoA + CO2 + NADH + H+ (R00209, EC 1.2.1.104). Catalysed by pyruvate dehydrogenase E1 component: aceE (R9X41_07465); dihydrolipoyl dehydrogenase: lpdA; pyruvate dehydrogenase E2 component (dihydrolipoyllysine-residue acetyltransferase): aceF (R9X41_07470).
3-Methyl-2-oxobutanoic acid => 2-Methylpropanoyl-CoA. 3-Methyl-2-oxobutanoic acid + CoA + NAD+ <=> 2-Methylpropanoyl-CoA + CO2 + NADH + H+ (R01210, EC 1.2.1.25). Catalysed by dihydrolipoyl dehydrogenase: lpdA.
2-Oxobutanoate <=> (S)-2-Aminobutanoate. (S)-2-Aminobutanoate + 2-Oxoglutarate <=> 2-Oxobutanoate + L-Glutamate (R10991, EC 2.6.1.42). Catalysed by branched-chain amino acid aminotransferase: R9X41_22260.
(S)-3-Methyl-2-oxopentanoic acid => (S)-2-Methylbutanoyl-CoA. (S)-3-Methyl-2-oxopentanoic acid + CoA + NAD+ <=> (S)-2-Methylbutanoyl-CoA + CO2 + NADH + H+ (R03171, EC 1.2.1.25). Catalysed by dihydrolipoyl dehydrogenase: lpdA.
Oxaloacetate <=> L-Aspartate. L-Aspartate + 2-Oxoglutarate <=> Oxaloacetate + L-Glutamate (R00355, EC 2.6.1.1). Catalysed by aspartate aminotransferase: R9X41_16035.
alpha-Isopropylmalate => (2R,3S)-3-Isopropylmalate. (2R,3S)-3-Isopropylmalate <=> alpha-Isopropylmalate (R10170, EC 4.2.1.33). Catalysed by 3-isopropylmalate/(R)-2-methylmalate dehydratase large subunit: R9X41_01260, leuC; 3-isopropylmalate/(R)-2-methylmalate dehydratase small subunit: leuD, R9X41_14935.
(2R,3S)-3-Isopropylmalate => 4-Methyl-2-oxopentanoate. (2R,3S)-3-Isopropylmalate + NAD+ <=> 4-Methyl-2-oxopentanoate + CO2 + NADH + H+ (R10052, EC 1.1.1.85). Catalysed by 3-isopropylmalate dehydrogenase: R9X41_06550, leuB.
4-Methyl-2-oxopentanoate <=> L-Leucine. L-Leucine + 2-Oxoglutarate <=> 4-Methyl-2-oxopentanoate + L-Glutamate (R01090, EC 2.6.1.42). Catalysed by branched-chain amino acid aminotransferase: R9X41_22260.
4-Methyl-2-oxopentanoate => 3-Methylbutanoyl-CoA. 4-Methyl-2-oxopentanoate + CoA + NAD+ <=> 3-Methylbutanoyl-CoA + CO2 + NADH + H+ (R01651, EC 1.2.1.25). Catalysed by dihydrolipoyl dehydrogenase: lpdA.
L-Alanine <=> Pyruvate. L-Alanine + Glyoxylate <=> Pyruvate + Glycine (R00369, EC 2.6.1.-). Catalysed by 2-aminoadipate transaminase: R9X41_08050, R9X41_20200.
2-(2'-Methylthio)ethylmalic acid <=> 3-(2'-Methylthio)ethylmalic acid (R08620, EC 4.2.1.170). Catalysed by 3-isopropylmalate/(R)-2-methylmalate dehydratase large subunit: R9X41_01260, leuC.
Links 2-Oxo-5-methylthiopentanoic acid and Homomethionine. 2-Oxo-5-methylthiopentanoic acid + L-Amino acid <=> Homomethionine + 2-Oxo acid (R08622, EC 2.6.1.-). Catalysed by branched-chain amino acid aminotransferase: R9X41_22260.
2-(3'-Methylthio)propylmalic acid <=> 3-(3'-Methylthio)propylmalic acid (R08624, EC 4.2.1.170). Catalysed by 3-isopropylmalate/(R)-2-methylmalate dehydratase large subunit: R9X41_01260, leuC.
Links 2-Oxo-6-methylthiohexanoic acid and Dihomomethionine. 2-Oxo-6-methylthiohexanoic acid + L-Amino acid <=> Dihomomethionine + 2-Oxo acid (R08626, EC 2.6.1.-). Catalysed by branched-chain amino acid aminotransferase: R9X41_22260.
2-(4'-Methylthio)butylmalic acid <=> 3-(4'-Methylthio)butylmalic acid (R08628, EC 4.2.1.170). Catalysed by 3-isopropylmalate/(R)-2-methylmalate dehydratase large subunit: R9X41_01260, leuC.
2-(5'-Methylthio)pentylmalic acid <=> 3-(5'-Methylthio)pentylmalic acid (R08634, EC 4.2.1.170). Catalysed by 3-isopropylmalate/(R)-2-methylmalate dehydratase large subunit: R9X41_01260, leuC.
2-(6'-Methylthio)hexylmalic acid <=> 3-(6'-Methylthio)hexylmalic acid (R08641, EC 4.2.1.170). Catalysed by 3-isopropylmalate/(R)-2-methylmalate dehydratase large subunit: R9X41_01260, leuC.
2-(7'-Methylthio)heptylmalic acid <=> 3-(7'-Methylthio)heptylmalic acid (R08645, EC 4.2.1.170). Catalysed by 3-isopropylmalate/(R)-2-methylmalate dehydratase large subunit: R9X41_01260, leuC.

Modules complete in this genome
Valine/isoleucine biosynthesis, pyruvate => valine / 2-oxobutanoate => isoleucine (M00019)
Ornithine biosynthesis, glutamate => ornithine (M00028)
Citrate cycle, first carbon oxidation, oxaloacetate => 2-oxoglutarate (M00010)
Citrate cycle, second carbon oxidation, 2-oxoglutarate => oxaloacetate (M00011)
Leucine biosynthesis, 2-oxoisovalerate => 2-oxoisocaproate (M00432)
Pyruvate oxidation, pyruvate => acetyl-CoA (M00307)
